Aminobenzoate degradation in Leptospira interrogans serovar Linhai str. 56609
Subsystem of 1395589.3 (emmamglass/PATHGENN), a genome-scale metabolic model of Leptospira interrogans serovar Linhai str. 56609. It holds 4 reactions and 8 genes.
The model file names no subsystems; reactions are grouped by the subsystem or pathway that their identifiers have in BiGG, VMH, KEGG or MetaCyc, so a group may be only a fragment of its pathway.
The model names genes by KEGG entries, such as lagg:B0E33_10030. These are probably homologs, not this organism's own genes.

- Benzamide + H2O → Benzoate + NH3 in the cytosol. Acylamide aminohydrolase (EC 3.5.1.4), encoded by lagg:B0E33_10030 or lic:LIC_12392 or fbt:D770_25305.
- 4-Hydroxybenzoate + H+ → Phenol + CO2 in the cytosol. 4-Hydroxybenzoate Carboxy-Lyase (Phenol-Forming) (EC 4.1.1.61), encoded by lis:LIL_11734 or din:Selin_2041 or lil:LA_2335.
- 4-Nitrophenyl phosphate + H2O ⇌ PNP + Phosphate in the cytosol. 4-Nitrophenylphosphatase (EC 3.1.3.1, 3.1.3.2, 3.1.3.41), encoded by got:AXE85_03695.
- Benzoyl phosphate + H2O → Phosphate + H+ + Benzoate in the cytosol. Benzoyl phosphate phosphohydrolase (EC 3.6.1.7), encoded by lil:LA_3975.